SRR9222082.asm1 (Gibbons-Lab/2021_microbiome_course_data): Phenylalanine, tyrosine and tryptophan biosynthesis
Organism: an organism or community that the file does not name
5 reactions and 6 genes.
The model file names no subsystems; reactions are grouped by the subsystem or pathway that their identifiers have in BiGG, VMH, KEGG or MetaCyc, so a group may be only a fragment of its pathway.

1. Anthranilate synthase 2, EC 4.1.3.27
   Chorismate + Ammonium → Anthranilate + H2O + H+ + Pyruvate  (cytosol)
   Genes: k141_11_24 or k141_11_25 or (k141_11_24 and k141_11_25)
   KEGG R00985; MetaNetX MNXR95844

2. ARNO
   L-Arogenate + Nicotinamide adenine dinucleotide → CO2 + H+ + Nicotinamide adenine dinucleotide - reduced + L-Tyrosine  (cytosol)
   Genes: k141_29_69

3. L-Arogenate hydro-lyase, EC 4.2.1.51, 4.2.1.91
   L-Arogenate → CO2 + H2O + L-Phenylalanine  (cytosol)
   Genes: k141_29_73
   Rhea 12536, 12537; KEGG R00691; MetaNetX MNXR95958

4. C4HP
   3-(4-Hydroxyphenyl)pyruvate + H+ ⇌ 4-Hydroxyphenylacetaldehyde + CO2  (cytosol)

5. HPH4CL
   4-Hydroxyphenylacetate + H+ → CO2 + 4-methylphenol  (cytosol)
   Genes: k141_29_26 and k141_29_27

Genes: k141_11_24, k141_11_25, k141_29_69, k141_29_73, k141_29_26, k141_29_27